Threonine and Lysine Metabolism in an organism or community that the file does not name
Subsystem of P3_A9 (Mvgnu/glyclact), a genome-scale metabolic model of an organism or community that the file does not name. It holds 18 reactions and 26 genes.
The model file names no subsystems; reactions are grouped by the subsystem or pathway that their identifiers have in BiGG, VMH, KEGG or MetaCyc, so a group may be only a fragment of its pathway.

1. Aminopropanol dehydrogenase reversible (APPLDHr), EC 1.1.1.75, 2.3.1.37
   Aminoacetone + H+ + NADH <-> 1-Aminopropan-2-ol + NAD+  (cytosol)
   Genes: IEIDKBMP_03957

2. Aspartate kinase (ASPK), EC 2.7.2.4
   L-Aspartate + ATP <-> 4-Phospho-L-aspartate + ADP  (cytosol)
   Genes: IEIDKBMP_00343 or IEIDKBMP_03702

3. Aspartate-semialdehyde dehydrogenase (ASAD), EC 1.2.1.11
   L-Aspartate 4-semialdehyde + NADP+ + Phosphate <-> 4-Phospho-L-aspartate + H+ + NADPH  (cytosol)
   Genes: IEIDKBMP_00751

4. L-allo-threonine dehydrogenase (ATHRDHr), EC 1.1.1.381
   L-Allo-threonine + NADP+ <-> L-2-Amino-3-oxobutanoate + H+ + NADPH  (cytosol)
   Genes: IEIDKBMP_02505 or IEIDKBMP_05132

5. Homoserine dehydrogenase (NADPH) (HSDy), EC 1.1.1.3
   L-Homoserine + NADP+ <-> L-Aspartate 4-semialdehyde + H+ + NADPH  (cytosol)
   Genes: IEIDKBMP_06170

6. Dihydrodipicolinate synthase (DHDPS)
   L-Aspartate 4-semialdehyde + Pyruvate -> 2,3-Dihydrodipicolinate + 2 H2O + H+  (cytosol)
   Genes: IEIDKBMP_00344 or IEIDKBMP_01313 or IEIDKBMP_02451

7. Dihydrodipicolinate reductase (NADPH) (DHDPRy), EC 1.3.1.26
   2,3-Dihydrodipicolinate + H+ + NADPH -> NADP+ + 2,3,4,5-Tetrahydrodipicolinate  (cytosol)
   Genes: IEIDKBMP_02814

8. Tetrahydrodipicolinate succinylase (THDPS), EC 2.3.1.117
   H2O + Succinyl-CoA + 2,3,4,5-Tetrahydrodipicolinate -> CoA + N-Succinyl-2-L-amino-6-oxoheptanedioate  (cytosol)

9. Succinyldiaminopimelate transaminase (SDPTA), EC 2.6.1.17
   2-Oxoglutarate + N-Succinyl-LL-2,6-diaminoheptanedioate <-> L-Glutamate + N-Succinyl-2-L-amino-6-oxoheptanedioate  (cytosol)
   Genes: IEIDKBMP_02962 or IEIDKBMP_06257

10. Homoserine kinase (HSK), EC 2.7.1.39
   ATP + L-Homoserine -> ADP + H+ + O-Phospho-L-homoserine  (cytosol)
   Genes: IEIDKBMP_00448 or IEIDKBMP_06172

11. Threonine synthase (THRS), EC 4.2.3.1
   H2O + O-Phospho-L-homoserine -> Phosphate + L-Threonine  (cytosol)
   Genes: IEIDKBMP_06171

12. Threonine aldolase (THRA), EC 4.1.2.48, 4.1.2.5
   L-Threonine -> Acetaldehyde + Glycine  (cytosol)
   Genes: IEIDKBMP_00889 or IEIDKBMP_03980

13. Phospho-L-threonine phosphatase (periplasmic) (PTHRpp), EC 3.1.3
   H2O + L-Threonine O-3-phosphate -> Phosphate + L-Threonine  (periplasm)
   Genes: IEIDKBMP_01139

14. Succinyl-diaminopimelate desuccinylase (SDPDS), EC 3.5.1.18
   H2O + N-Succinyl-LL-2,6-diaminoheptanedioate -> LL-2,6-Diaminoheptanedioate + Succinate  (cytosol)
   Genes: IEIDKBMP_01362 or IEIDKBMP_04252

15. Diaminopimelate epimerase (DAPE), EC 5.1.1.7
   LL-2,6-Diaminoheptanedioate <-> Meso-2,6-Diaminoheptanedioate  (cytosol)
   Genes: IEIDKBMP_03033 or IEIDKBMP_03819

16. Diaminopimelate decarboxylase (DAPDC), EC 4.1.1.20
   Meso-2,6-Diaminoheptanedioate + H+ -> CO2 + L-Lysine  (cytosol)
   Genes: IEIDKBMP_03638

17. Lysine decarboxylase (LYSDC), EC 4.1.1.18
   H+ + L-Lysine -> 1,5-Diaminopentane + CO2  (cytosol)
   Genes: IEIDKBMP_02390 or IEIDKBMP_05907

18. L-allo-Threonine Aldolase (THRA2)
   L-Allo-threonine -> Acetaldehyde + Glycine  (cytosol)